One subsystem of AGORA2 Streptococcus pneumoniae 459 5, a genome-scale metabolic model of Streptococcus pneumoniae 459 5, version 2.01: 6 reactions and 5 genes.

1. glutamate racemase, EC 5.1.1.3
   D-Glutamate <-> L-glutamate  (cytosol)
   Genes: 497980.3.1870.peg

2. L-Alanine Transaminase, EC 2.6.1.2
   2-Oxoglutarate + L-alanine <-> L-glutamate + Pyruvate  (cytosol)
   Genes: 497980.3.1982.peg

3. Glutamine Synthetase, EC 6.3.1.2
   ATP + L-glutamate + Ammonium -> ADP + L-glutamine + H+ + phosphate  (cytosol)
   Genes: 497980.3.443_18.peg

4. L-Glutamate:NADP+ oxidoreductase (transaminating), EC 1.4.1.13
   2 L-glutamate + NADP+ <-> 2-Oxoglutarate + L-glutamine + H+ + NADPH  (cytosol)
   Genes: unknown gene and CGSSP4595_RS10280

5. glutamate dehydrogenase (NADP), EC 1.4.1.4
   L-glutamate + H2O + NADP+ <-> 2-Oxoglutarate + H+ + NADPH + Ammonium  (cytosol)
   Genes: 497980.3.1181_8.peg

6. 1-pyrroline-5-carboxylate dehydrogenase, EC 1.5.1.12
   1-Pyrroline-5-carboxylate + 2 H2O + NAD+ -> L-glutamate + H+ + NADH  (cytosol)

Genes: 497980.3.1982.peg, 497980.3.443_18.peg, 497980.3.1181_8.peg, CGSSP4595_RS10280, 497980.3.1870.peg

Subsystem: Glutamate metabolism